A KEGG organism pathway
Organism: Mesorhizobium sp. WSM4904 (Prokaryotes > Bacteria > Alphaproteobacteria > Mesorhizobium)
Derived from the reference map by orthology, which does not show that the pathway is active here.
Only part of this genome's gene assignments is listed here.

[Genes]
QAZ47_31785: ceramide glucosyltransferase [K00720; EC 2.4.1.80]
hutH (QAZ47_15900): histidine ammonia-lyase [K01745; EC 4.3.1.3]
hutH (QAZ47_22690): histidine ammonia-lyase [K01745; EC 4.3.1.3]

Name of this pathway: Cornified envelope formation - Mesorhizobium sp. WSM4904
KEGG pathway mews04382
Class: Organismal Systems > Development and regeneration
